Pathway: Biosynthesis of cofactors - Rhizobium etli bv. mimosae Mim1 (part 2 of 2)
KEGG pathway rel01240
Organism: Rhizobium etli bv. mimosae Mim1 (Prokaryotes > Bacteria > Alphaproteobacteria > Rhizobium)
Genes are placed on KEGG's reference pathway by orthology. The organism may not use every step.

[Cobalamin biosynthesis, cobyrinate a,c-diamide => cobalamin (module M00122, partly present)]
6. New starting compound: Dimethylbenzimidazole => N1-(5-Phospho-alpha-D-ribosyl)-5,6-dimethylbenzimidazole. Nicotinate D-ribonucleotide + Dimethylbenzimidazole <=> Nicotinate + N1-(5-Phospho-alpha-D-ribosyl)-5,6-dimethylbenzimidazole + H+ (R04148, EC 2.4.2.21). Catalysed by nicotinate-nucleotide--dimethylbenzimidazole phosphoribosyltransferase: cobT (REMIM1_CH02462).
7. N1-(5-Phospho-alpha-D-ribosyl)-5,6-dimethylbenzimidazole => alpha-Ribazole. Reaction R04594. No gene is listed for this step.
8. Adenosine-GDP-cobinamide + alpha-Ribazole => Cobamide coenzyme. Cobamide coenzyme + GMP <=> Adenosine-GDP-cobinamide + alpha-Ribazole (R05223, EC 2.7.8.26). Catalysed by adenosylcobinamide-GDP ribazoletransferase: cobS (REMIM1_CH02463).

[Riboflavin biosynthesis, plants and bacteria, GTP => riboflavin/FMN/FAD (module M00125, partly present)]
1. GTP => 2,5-Diamino-6-(5-phospho-D-ribosylamino)pyrimidin-4(3H)-one. GTP + 4 H2O <=> Formate + 2,5-Diamino-6-(5-phospho-D-ribosylamino)pyrimidin-4(3H)-one + 2 Orthophosphate (R00425, EC 3.5.4.25). Catalysed by 3,4-dihydroxy 2-butanone 4-phosphate synthase / GTP cyclohydrolase II: ribBA (REMIM1_CH00950).
2. 2,5-Diamino-6-(5-phospho-D-ribosylamino)pyrimidin-4(3H)-one => 5-Amino-6-(5'-phosphoribosylamino)uracil. 2,5-Diamino-6-(5-phospho-D-ribosylamino)pyrimidin-4(3H)-one + H2O <=> 5-Amino-6-(5'-phosphoribosylamino)uracil + Ammonia (R03459, EC 3.5.4.26). Catalysed by diaminohydroxyphosphoribosylaminopyrimidine deaminase / 5-amino-6-(5-phosphoribosylamino)uracil reductase: REMIM1_CH01525.
3. 5-Amino-6-(5'-phosphoribosylamino)uracil => 5-Amino-6-(5'-phospho-D-ribitylamino)uracil. 5-Amino-6-(5'-phospho-D-ribitylamino)uracil + NADP+ <=> 5-Amino-6-(5'-phosphoribosylamino)uracil + NADPH + H+ (R03458, EC 1.1.1.193). Catalysed by diaminohydroxyphosphoribosylaminopyrimidine deaminase / 5-amino-6-(5-phosphoribosylamino)uracil reductase: REMIM1_CH01525.
4. 5-Amino-6-(5'-phospho-D-ribitylamino)uracil => 5-Amino-6-(1-D-ribitylamino)uracil. Reaction R07280. No gene is listed for this step.
5. New starting compound: D-Ribulose 5-phosphate => L-3,4-Dihydroxybutan-2-one 4-phosphate. D-Ribulose 5-phosphate <=> L-3,4-Dihydroxybutan-2-one 4-phosphate + Formate (R07281, EC 4.1.99.12). Catalysed by 3,4-dihydroxy 2-butanone 4-phosphate synthase / GTP cyclohydrolase II: ribBA.
6. 5-Amino-6-(1-D-ribitylamino)uracil + L-3,4-Dihydroxybutan-2-one 4-phosphate => 6,7-Dimethyl-8-(D-ribityl)lumazine. 5-Amino-6-(1-D-ribitylamino)uracil + L-3,4-Dihydroxybutan-2-one 4-phosphate <=> 6,7-Dimethyl-8-(D-ribityl)lumazine + 2 H2O + Orthophosphate (R04457, EC 2.5.1.78). Catalysed by 6,7-dimethyl-8-ribityllumazine synthase: ribH-1 (REMIM1_CH01542), ribH-2 (REMIM1_CH02726).
7. 6,7-Dimethyl-8-(D-ribityl)lumazine => Riboflavin. 2 6,7-Dimethyl-8-(D-ribityl)lumazine <=> Riboflavin + 5-Amino-6-(1-D-ribitylamino)uracil (R00066, EC 2.5.1.9). Catalysed by riboflavin synthase: ribE (REMIM1_CH01526).
8. Riboflavin => FMN. ATP + Riboflavin <=> ADP + FMN (R00549, EC 2.7.1.26). Catalysed by riboflavin kinase / FMN adenylyltransferase: ribF (REMIM1_CH00843).
9. FMN => FAD. ATP + FMN <=> Diphosphate + FAD (R00161, EC 2.7.7.2). Catalysed by riboflavin kinase / FMN adenylyltransferase: ribF.

[Pimeloyl-ACP biosynthesis, BioC-BioH pathway, malonyl-ACP => pimeloyl-ACP (module M00572, partly present)]
1. Malonyl-[acyl-carrier protein] => Malonyl-[acp] methyl ester. Reaction R09543. No gene is listed for this step.
2. Malonyl-[acp] methyl ester => 3-Ketoglutaryl-[acp] methyl ester. Malonyl-[acp] methyl ester + Malonyl-[acyl-carrier protein] <=> 3-Ketoglutaryl-[acp] methyl ester + CO2 + Acyl-carrier protein (R10115, EC 2.3.1.179, 2.3.1.41). Catalysed by 3-oxoacyl-[acyl-carrier-protein] synthase I: fabB (REMIM1_CH00112); 3-oxoacyl-[acyl-carrier-protein] synthase II: fabF-1 (REMIM1_CH01458), fabF-2 (REMIM1_CH02129), fabF-3 (REMIM1_CH02497), REMIM1_CH02498.
3. 3-Ketoglutaryl-[acp] methyl ester => 3-Hydroxyglutaryl-[acp] methyl ester. 3-Ketoglutaryl-[acp] methyl ester + NADPH + H+ <=> 3-Hydroxyglutaryl-[acp] methyl ester + NADP+ (R10116, EC 1.1.1.100). Catalysed by 3-oxoacyl-[acyl-carrier protein] reductase: REMIM1_CH01078, REMIM1_CH01314, nodG (REMIM1_CH01456), REMIM1_CH03412, REMIM1_CH03952, REMIM1_PC00094, fabG-3 (REMIM1_PC00098), REMIM1_PD00218, REMIM1_PF00960.
4. 3-Hydroxyglutaryl-[acp] methyl ester => Enoylglutaryl-[acp] methyl ester. 3-Hydroxyglutaryl-[acp] methyl ester <=> Enoylglutaryl-[acp] methyl ester + H2O (R10117, EC 4.2.1.59). Catalysed by 3-hydroxyacyl-[acyl-carrier-protein] dehydratase: fabZ (REMIM1_CH01980), REMIM1_CH02499.
5. Enoylglutaryl-[acp] methyl ester => Glutaryl-[acp] methyl ester. Enoylglutaryl-[acp] methyl ester + NADPH + H+ <=> Glutaryl-[acp] methyl ester + NADP+ (R10118, EC 1.3.1.10). Catalysed by enoyl-[acyl-carrier protein] reductase I: fabI-1 (REMIM1_CH00113), fabI-2 (REMIM1_CH00954).
6. Glutaryl-[acp] methyl ester => 3-Ketopimeloyl-[acp] methyl ester. Glutaryl-[acp] methyl ester + Malonyl-[acyl-carrier protein] <=> 3-Ketopimeloyl-[acp] methyl ester + CO2 + Acyl-carrier protein (R10119, EC 2.3.1.179, 2.3.1.41). Catalysed by 3-oxoacyl-[acyl-carrier-protein] synthase I: fabB; 3-oxoacyl-[acyl-carrier-protein] synthase II: fabF-1, fabF-2, fabF-3, REMIM1_CH02498.
7. 3-Ketopimeloyl-[acp] methyl ester => 3-Hydroxypimeloyl-[acp] methyl ester. 3-Ketopimeloyl-[acp] methyl ester + NADPH + H+ <=> 3-Hydroxypimeloyl-[acp] methyl ester + NADP+ (R10120, EC 1.1.1.100). Catalysed by 3-oxoacyl-[acyl-carrier protein] reductase: REMIM1_CH01078, REMIM1_CH01314, nodG, REMIM1_CH03412, REMIM1_CH03952, REMIM1_PC00094, fabG-3, REMIM1_PD00218, REMIM1_PF00960.
8. 3-Hydroxypimeloyl-[acp] methyl ester => Enoylpimeloyl-[acp] methyl ester. 3-Hydroxypimeloyl-[acp] methyl ester <=> Enoylpimeloyl-[acp] methyl ester + H2O (R10121, EC 4.2.1.59). Catalysed by 3-hydroxyacyl-[acyl-carrier-protein] dehydratase: fabZ, REMIM1_CH02499.
9. Enoylpimeloyl-[acp] methyl ester => Pimeloyl-[acyl-carrier protein] methyl ester. Enoylpimeloyl-[acp] methyl ester + NADPH + H+ <=> Pimeloyl-[acyl-carrier protein] methyl ester + NADP+ (R10122, EC 1.3.1.10). Catalysed by enoyl-[acyl-carrier protein] reductase I: fabI-1, fabI-2.
10. Pimeloyl-[acyl-carrier protein] methyl ester => Pimeloyl-[acyl-carrier protein]. Reaction R09725. No gene is listed for this step.

[De novo pyrimidine biosynthesis, glutamine (+ PRPP) => UMP (module M00051, partly present)]
1. L-Glutamine => Carbamoyl phosphate. 2 ATP + L-Glutamine + HCO3- + H2O <=> 2 ADP + Orthophosphate + L-Glutamate + Carbamoyl phosphate (R00575, EC 6.3.5.5). Catalysed by carbamoyl-phosphate synthase large subunit: carB (REMIM1_CH03005); carbamoyl-phosphate synthase small subunit: carA (REMIM1_CH02998).
2. Carbamoyl phosphate => N-Carbamoyl-L-aspartate. Carbamoyl phosphate + L-Aspartate <=> Orthophosphate + N-Carbamoyl-L-aspartate (R01397, EC 2.1.3.2). Catalysed by aspartate carbamoyltransferase catalytic subunit: pyrB (REMIM1_CH01666).
3. N-Carbamoyl-L-aspartate => (S)-Dihydroorotate. (S)-Dihydroorotate + H2O <=> N-Carbamoyl-L-aspartate (R01993, EC 3.5.2.3). Catalysed by dihydroorotase: pyrC-1 (REMIM1_CH00481), pyrC-2 (REMIM1_CH01665), REMIM1_PD00312.
4. (S)-Dihydroorotate => Orotate. (S)-Dihydroorotate + Quinone <=> Orotate + Hydroquinone (R01868, EC 1.3.5.2). Catalysed by dihydroorotate dehydrogenase: pyrD (REMIM1_CH00549).
5. Orotate + 5-Phospho-alpha-D-ribose 1-diphosphate => Orotidine 5'-phosphate. Orotidine 5'-phosphate + Diphosphate <=> Orotate + 5-Phospho-alpha-D-ribose 1-diphosphate (R01870, EC 2.4.2.10). Catalysed by orotate phosphoribosyltransferase: pyrE (REMIM1_CH00486).
6. Orotidine 5'-phosphate => UMP. Orotidine 5'-phosphate <=> UMP + CO2 (R00965, EC 4.1.1.23). Catalysed by orotidine-5'-phosphate decarboxylase: pyrF (REMIM1_CH00318).

[Ubiquinone biosynthesis, prokaryotes, chorismate (+ polyprenyl-PP) => ubiquinol (module M00117, partly present)]
1. Chorismate <=> 4-Hydroxybenzoate. Reaction R01302. No gene is listed for this step.
2. 4-Hydroxybenzoate + all-trans-Polyprenyl diphosphate => 4-Hydroxy-3-polyprenylbenzoate. all-trans-Polyprenyl diphosphate + 4-Hydroxybenzoate <=> 4-Hydroxy-3-polyprenylbenzoate + Diphosphate (R05000, EC 2.5.1.39). Catalysed by 4-hydroxybenzoate polyprenyltransferase: REMIM1_CH00909.
3. 4-Hydroxy-3-polyprenylbenzoate => 2-Polyprenylphenol. Reaction R04985. No gene is listed for this step.
4. 2-Polyprenylphenol => 2-Polyprenyl-6-hydroxyphenol. Reaction R08768. No gene is listed for this step.
5. 2-Polyprenyl-6-hydroxyphenol => 2-Polyprenyl-6-methoxyphenol. 2-Polyprenyl-6-hydroxyphenol + S-Adenosyl-L-methionine <=> 2-Polyprenyl-6-methoxyphenol + S-Adenosyl-L-homocysteine (R08769, EC 2.1.1.222). Catalysed by 2-polyprenyl-6-hydroxyphenyl methylase / 3-demethylubiquinone-9 3-methyltransferase: ubiG (REMIM1_CH03841).
6. 2-Polyprenyl-6-methoxyphenol => 2-Methoxy-6-all-trans-polyprenyl-1,4-benzoquinol. 2-Polyprenyl-6-methoxyphenol + Oxygen <=> 2-Methoxy-6-all-trans-polyprenyl-1,4-benzoquinol + H2O (R12658, EC 1.14.13.-). Catalysed by 2-octaprenyl-6-methoxyphenol hydroxylase: REMIM1_CH02021, REMIM1_CH04069.
7. 2-Methoxy-6-all-trans-polyprenyl-1,4-benzoquinol => 5-Methoxy-2-methyl-3-(all-trans-polyprenyl)benzene-1,4-diol. S-Adenosyl-L-methionine + 2-Methoxy-6-all-trans-polyprenyl-1,4-benzoquinol <=> S-Adenosyl-L-homocysteine + 5-Methoxy-2-methyl-3-(all-trans-polyprenyl)benzene-1,4-diol (R09737, EC 2.1.1.201). Catalysed by demethylmenaquinone methyltransferase / 2-methoxy-6-polyprenyl-1,4-benzoquinol methylase: ubiE (REMIM1_CH00360).
8. 5-Methoxy-2-methyl-3-(all-trans-polyprenyl)benzene-1,4-diol => 3-Demethylubiquinol. Reaction R12067. No gene is listed for this step.
9. 3-Demethylubiquinol => Ubiquinol. S-Adenosyl-L-methionine + 3-Demethylubiquinol <=> S-Adenosyl-L-homocysteine + Ubiquinol (R12657, EC 2.1.1.64). Catalysed by 2-polyprenyl-6-hydroxyphenyl methylase / 3-demethylubiquinone-9 3-methyltransferase: ubiG.

[Pyridoxal phosphate biosynthesis, erythrose-4P => pyridoxal-P (module M00124, partly present)]
1. D-Erythrose 4-phosphate <=> 4-Phospho-D-erythronate. Reaction R01825. No gene is listed for this step.
2. 4-Phospho-D-erythronate <=> 2-Oxo-3-hydroxy-4-phosphobutanoate. Reaction R04210. No gene is listed for this step.
3. 2-Oxo-3-hydroxy-4-phosphobutanoate <=> O-Phospho-4-hydroxy-L-threonine. O-Phospho-4-hydroxy-L-threonine + 2-Oxoglutarate <=> 2-Oxo-3-hydroxy-4-phosphobutanoate + L-Glutamate (R05085, EC 2.6.1.52). Catalysed by phosphoserine aminotransferase: serC (REMIM1_CH03520).
4. O-Phospho-4-hydroxy-L-threonine => 2-Amino-3-oxo-4-phosphonooxybutyrate. O-Phospho-4-hydroxy-L-threonine + NAD+ <=> 2-Amino-3-oxo-4-phosphonooxybutyrate + NADH + H+ (R05681, EC 1.1.1.262). Catalysed by 4-hydroxythreonine-4-phosphate dehydrogenase: pdxA-1 (REMIM1_CH01463).
5. 2-Amino-3-oxo-4-phosphonooxybutyrate => 3-Amino-2-oxopropyl phosphate. 2-Amino-3-oxo-4-phosphonooxybutyrate <=> 3-Amino-2-oxopropyl phosphate + CO2 (R07406, EC 1.1.1.262). Catalysed by 4-hydroxythreonine-4-phosphate dehydrogenase: pdxA-1.
6. 3-Amino-2-oxopropyl phosphate => Pyridoxine phosphate. 3-Amino-2-oxopropyl phosphate + 1-Deoxy-D-xylulose 5-phosphate <=> Pyridoxine phosphate + Orthophosphate + 2 H2O (R05838, EC 2.6.99.2). Catalysed by pyridoxine 5-phosphate synthase: pdxJ (REMIM1_CH02811).
7. Pyridoxine phosphate => Pyridoxal phosphate. Pyridoxine phosphate + Oxygen <=> Hydrogen peroxide + Pyridoxal phosphate (R00278, EC 1.4.3.5). Catalysed by pyridoxamine 5'-phosphate oxidase: pdxH (REMIM1_CH00957), REMIM1_PF00008.

[Thiamine biosynthesis, prokaryotes, AIR (+ DXP/glycine) => TMP/TPP (module M00895, partly present)]
1. Sulfur-carrier protein => Adenylyl-[sulfur-carrier protein]. Reaction R07459. No gene is listed for this step.
2. Adenylyl-[sulfur-carrier protein] => Thiocarboxy-[sulfur-carrier protein]. Reaction R07461. No gene is listed for this step.
3. New starting compound: Glycine => Iminoglycine. Glycine + Oxygen <=> Iminoglycine + Hydrogen peroxide (R07463, EC 1.4.3.19). Catalysed by glycine oxidase: REMIM1_CH03197, thiO (REMIM1_PA00090).
4. 1-Deoxy-D-xylulose 5-phosphate + Iminoglycine + Thiocarboxy-[sulfur-carrier protein] => 2-[(2R,5Z)-2-Carboxy-4-methylthiazol-5(2H)-ylidene]ethyl phosphate. 1-Deoxy-D-xylulose 5-phosphate + Iminoglycine + Thiocarboxy-[sulfur-carrier protein] <=> 2-[(2R,5Z)-2-Carboxy-4-methylthiazol-5(2H)-ylidene]ethyl phosphate + Sulfur-carrier protein + 2 H2O (R10247, EC 2.8.1.10). Catalysed by thiazole synthase: thiG (REMIM1_PA00088).
5. 2-[(2R,5Z)-2-Carboxy-4-methylthiazol-5(2H)-ylidene]ethyl phosphate => 2-(2-Carboxy-4-methylthiazol-5-yl)ethyl phosphate. Reaction R09977. No gene is listed for this step.
6. New starting compound: Aminoimidazole ribotide => 4-Amino-2-methyl-5-(phosphooxymethyl)pyrimidine. Aminoimidazole ribotide + S-Adenosyl-L-methionine <=> 4-Amino-2-methyl-5-(phosphooxymethyl)pyrimidine + 5'-Deoxyadenosine + L-Methionine + Formate + CO (R03472, EC 4.1.99.17). Catalysed by phosphomethylpyrimidine synthase: thiC (REMIM1_PA00091).
7. 4-Amino-2-methyl-5-(phosphooxymethyl)pyrimidine => 4-Amino-5-hydroxymethyl-2-methylpyrimidine diphosphate. ATP + 4-Amino-2-methyl-5-(phosphooxymethyl)pyrimidine <=> ADP + 4-Amino-5-hydroxymethyl-2-methylpyrimidine diphosphate (R04509, EC 2.7.4.7). Catalysed by hydroxymethylpyrimidine/phosphomethylpyrimidine kinase: thiD (REMIM1_PD00354).
8. 4-Amino-5-hydroxymethyl-2-methylpyrimidine diphosphate + 2-(2-Carboxy-4-methylthiazol-5-yl)ethyl phosphate => Thiamin monophosphate. 4-Amino-5-hydroxymethyl-2-methylpyrimidine diphosphate + 2-(2-Carboxy-4-methylthiazol-5-yl)ethyl phosphate <=> Thiamin monophosphate + Diphosphate + CO2 (R10712, EC 2.5.1.3). Catalysed by thiamine-phosphate pyrophosphorylase: REMIM1_CH03597, thiE-1 (REMIM1_PA00087), thiE-2 (REMIM1_PD00355).
9. Thiamin monophosphate => Thiamin diphosphate. Reaction R00617. No gene is listed for this step.

[Further reactions]
* Demethylmenaquinol => Menaquinol. Demethylmenaquinol + S-Adenosyl-L-methionine <=> Menaquinol + S-Adenosyl-L-homocysteine (R09736, EC 2.1.1.163). Catalysed by demethylmenaquinone methyltransferase / 2-methoxy-6-polyprenyl-1,4-benzoquinol methylase: ubiE.
* Coproporphyrin III => Fe-coproporphyrin III. Fe-coproporphyrin III + 2 H+ <=> Coproporphyrin III + Fe2+ (R11329, EC 4.99.1.9). Catalysed by protoporphyrin/coproporphyrin ferrochelatase: hemH.
* L-Formylkynurenine => L-Kynurenine. L-Formylkynurenine + H2O <=> Formate + L-Kynurenine (R01959, EC 3.5.1.9). Catalysed by arylformamidase: REMIM1_PF00547.
* Glycine => 5-Aminolevulinate. Succinyl-CoA + Glycine <=> 5-Aminolevulinate + CoA + CO2 (R00830, EC 2.3.1.37). Catalysed by 5-aminolevulinate synthase: hemA-1 (REMIM1_CH03935), hemA-2 (REMIM1_PE00265), hemA-3 (REMIM1_PF00234).
* Sirohydrochlorin => Siroheme. Siroheme + 2 H+ <=> Fe2+ + Sirohydrochlorin (R02864, EC 4.99.1.4). Catalysed by uroporphyrin-III C-methyltransferase / precorrin-2 dehydrogenase / sirohydrochlorin ferrochelatase: cysG.
* D-Glucose 1-phosphate => UDP-glucose. UTP + D-Glucose 1-phosphate <=> Diphosphate + UDP-glucose (R00289, EC 2.7.7.9). Catalysed by UTP--glucose-1-phosphate uridylyltransferase: exoN (REMIM1_CH03632).
* UDP-glucose => UDP-glucuronate. UDP-glucose + H2O + 2 NAD+ <=> UDP-glucuronate + 2 NADH + 2 H+ (R00286, EC 1.1.1.22). Catalysed by UDPglucose 6-dehydrogenase: rkpK (REMIM1_CH03294).
* L-Gulonate => L-Gulono-1,4-lactone. L-Gulono-1,4-lactone + H2O <=> L-Gulonate (R02933, EC 3.1.1.17). Catalysed by gluconolactonase: REMIM1_CH03782, REMIM1_PB00155, REMIM1_PF00390.
* Thiamin monophosphate => Thiamine. Thiamin monophosphate + H2O <=> Thiamine + Orthophosphate (R02135, EC 3.1.3.1). Catalysed by alkaline phosphatase: REMIM1_CH04216.
* Thiamine => Thiamin diphosphate. ATP + Thiamine <=> AMP + Thiamin diphosphate (R00619, EC 2.7.6.2). Catalysed by thiamine pyrophosphokinase: REMIM1_CH04128.
* 3-Aminopropanal => beta-Alanine. 3-Aminopropanal + NAD+ + H2O <=> beta-Alanine + NADH + H+ (R00904, EC 1.2.1.3). Catalysed by aldehyde dehydrogenase (NAD+): REMIM1_PE00458, REMIM1_PE00488, REMIM1_PF00553, REMIM1_PF00575.
* 8-Amino-7-(carboxyamino)nonanoate => Dethiobiotin. 8-Amino-7-(carboxyamino)nonanoate + ATP <=> Dethiobiotin + ADP + Orthophosphate (R12934, EC 6.3.3.3). Catalysed by dethiobiotin synthetase: bioD.
* Chorismate => 4-Amino-4-deoxychorismate. Chorismate + L-Glutamine <=> 4-Amino-4-deoxychorismate + L-Glutamate (R01716, EC 2.6.1.85). Catalysed by para-aminobenzoate synthetase component I: REMIM1_CH03621.
* 4-Amino-4-deoxychorismate => 4-Aminobenzoate. 4-Amino-4-deoxychorismate <=> 4-Aminobenzoate + Pyruvate (R05553, EC 4.1.3.38). Catalysed by 4-amino-4-deoxychorismate lyase: REMIM1_CH03622.
* Phylloquinone => Phylloquinol. Phylloquinone + NADH + H+ <=> Phylloquinol + NAD+ (R03816, EC 1.6.5.2). Catalysed by NAD(P)H dehydrogenase (quinone): REMIM1_CH00281, REMIM1_CH02048, REMIM1_PC00177; NAD(P)H dehydrogenase (quinone): REMIM1_CH01055, REMIM1_CH02810, REMIM1_PF00175, REMIM1_PF00882.
* Heme => Heme O. Heme + H2O + trans,trans-Farnesyl diphosphate <=> Heme O + Diphosphate (R07411, EC 2.5.1.141). Catalysed by heme o synthase: ctaB (REMIM1_CH00969).
* Heme O => Heme A. Heme O + H2O + 2 Acceptor <=> Heme A + 2 Reduced acceptor (R07412, EC 1.17.99.9). Catalysed by heme a synthase: ctaA (REMIM1_CH01579).
* GTP => 7,8-Dihydroneopterin 3'-triphosphate. GTP + H2O <=> 7,8-Dihydroneopterin 3'-triphosphate + Formate (R00424, EC 3.5.4.16). Catalysed by GTP cyclohydrolase IA: folE.
* 7,8-Dihydroneopterin 3'-triphosphate => 6-Pyruvoyltetrahydropterin. 7,8-Dihydroneopterin 3'-triphosphate <=> 6-Pyruvoyltetrahydropterin + Triphosphate (R04286, EC 4.2.3.12). Catalysed by 6-pyruvoyltetrahydropterin/6-carboxytetrahydropterin synthase: queD (REMIM1_CH03790).
* 4-Methyl-5-(2-phosphooxyethyl)thiazole + 4-Amino-5-hydroxymethyl-2-methylpyrimidine diphosphate => Thiamin monophosphate. 4-Amino-5-hydroxymethyl-2-methylpyrimidine diphosphate + 4-Methyl-5-(2-phosphooxyethyl)thiazole <=> Diphosphate + Thiamin monophosphate (R03223, EC 2.5.1.3). Catalysed by thiamine-phosphate pyrophosphorylase: REMIM1_CH03597, thiE-1, thiE-2.
* Menaquinone => Menaquinol. Menaquinone + H+ + NADH <=> Menaquinol + NAD+ (R02964, EC 1.6.5.2). Catalysed by NAD(P)H dehydrogenase (quinone): REMIM1_CH00281, REMIM1_CH02048, REMIM1_PC00177; NAD(P)H dehydrogenase (quinone): REMIM1_CH01055, REMIM1_CH02810, REMIM1_PF00175, REMIM1_PF00882.
* NAD+ => NADP+. ATP + NAD+ <=> ADP + NADP+ (R00104, EC 2.7.1.23). Catalysed by NAD+ kinase: ppnK (REMIM1_CH01676).
* Dihydrofolate <=> Folate. Dihydrofolate + NAD+ <=> Folate + NADH + H+ (R02235, EC 1.5.1.3). Catalysed by dihydrofolate reductase: folA.
* Folate => Tetrahydrofolate. Tetrahydrofolate + 2 NAD+ <=> Folate + 2 NADH + 2 H+ (R00937, EC 1.5.1.3). Catalysed by dihydrofolate reductase: folA.
* Tetrahydrofolate <=> THF-L-glutamate. ATP + Tetrahydrofolate + L-Glutamate <=> ADP + Orthophosphate + THF-L-glutamate (R00942, EC 6.3.2.17). Catalysed by dihydrofolate synthase / folylpolyglutamate synthase: folC.
* Folate => Tetrahydrofolate. Tetrahydrofolate + 2 NADP+ <=> Folate + 2 NADPH + 2 H+ (R00940, EC 1.5.1.3). Catalysed by dihydrofolate reductase: folA.
* Dihydrofolate <=> Folate. Dihydrofolate + NADP+ <=> Folate + NADPH + H+ (R02236, EC 1.5.1.3). Catalysed by dihydrofolate reductase: folA.
* UDP-glucuronate <=> UDP-D-galacturonate (R01385, EC 5.1.3.6). Catalysed by UDP-glucuronate 4-epimerase: REMIM1_CH00771, lpsL (REMIM1_CH03305).
* Thiamine => 5-(2-Hydroxyethyl)-4-methylthiazole + 4-Amino-5-hydroxymethyl-2-methylpyrimidine. Thiamine + H2O <=> 4-Amino-5-hydroxymethyl-2-methylpyrimidine + 5-(2-Hydroxyethyl)-4-methylthiazole + H+ (R02133, EC 3.5.99.2). Catalysed by thiaminase (transcriptional activator TenA): REMIM1_CH00251.
* 4-Amino-5-hydroxymethyl-2-methylpyrimidine => 4-Amino-2-methyl-5-(phosphooxymethyl)pyrimidine. ATP + 4-Amino-5-hydroxymethyl-2-methylpyrimidine <=> ADP + 4-Amino-2-methyl-5-(phosphooxymethyl)pyrimidine (R03471, EC 2.7.1.49). Catalysed by hydroxymethylpyrimidine/phosphomethylpyrimidine kinase: thiD.
* 5-(2-Hydroxyethyl)-4-methylthiazole => 4-Methyl-5-(2-phosphooxyethyl)thiazole. ATP + 5-(2-Hydroxyethyl)-4-methylthiazole <=> ADP + 4-Methyl-5-(2-phosphooxyethyl)thiazole (R04448, EC 2.7.1.50). Catalysed by hydroxyethylthiazole kinase: thiM (REMIM1_PD00356).
* Enzyme N6-(dihydrolipoyl)lysine <=> Enzyme N6-(lipoyl)lysine. Enzyme N6-(dihydrolipoyl)lysine + NAD+ <=> Enzyme N6-(lipoyl)lysine + NADH + H+ (R07618, EC 1.8.1.4). Catalysed by dihydrolipoyl dehydrogenase: lpdA-1 (REMIM1_CH01997), REMIM1_CH03974, lpdV (REMIM1_PB00074), lpdA-2 (REMIM1_PF00816).
* Pyridoxal <=> Pyridoxal phosphate. ATP + Pyridoxal <=> ADP + Pyridoxal phosphate (R00174, EC 2.7.1.35). Catalysed by pyridoxine kinase: pdxY (REMIM1_CH04221).
* L-Methionine => S-Adenosyl-L-methionine. Orthophosphate + Diphosphate + S-Adenosyl-L-methionine <=> ATP + L-Methionine + H2O (R00177, EC 2.5.1.6). Catalysed by S-adenosylmethionine synthetase: metK (REMIM1_CH00376).
* Nicotinamide => Nicotinate. Nicotinamide + H2O <=> Nicotinate + Ammonia (R01268, EC 3.5.1.19). Catalysed by nicotinamidase/pyrazinamidase: pncA (REMIM1_CH02866).
* Nicotinate => Nicotinate D-ribonucleotide. Nicotinate D-ribonucleotide + Diphosphate + ADP + Orthophosphate <=> Nicotinate + 5-Phospho-alpha-D-ribose 1-diphosphate + ATP + H2O + H+ (R01724, EC 6.3.4.21). Catalysed by nicotinate phosphoribosyltransferase: pncB (REMIM1_CH00189).
* Cob(I)alamin => Cobamide coenzyme. ATP + Cob(I)alamin <=> Triphosphate + Cobamide coenzyme (R01492, EC 2.5.1.17). Catalysed by cob(I)alamin adenosyltransferase: REMIM1_CH03873; cob(I)alamin adenosyltransferase: cobO.
* Pyridoxine <=> Pyridoxine phosphate. ATP + Pyridoxine <=> ADP + Pyridoxine phosphate (R01909, EC 2.7.1.35). Catalysed by pyridoxine kinase: pdxY.
* 3-(4-Hydroxyphenyl)pyruvate => Homogentisate. 3-(4-Hydroxyphenyl)pyruvate + Oxygen <=> Homogentisate + CO2 (R02521, EC 1.13.11.27). Catalysed by 4-hydroxyphenylpyruvate dioxygenase: REMIM1_CH01786.
* L-Cysteine => [Enzyme]-S-sulfanylcysteine. [Enzyme]-cysteine + L-Cysteine <=> [Enzyme]-S-sulfanylcysteine + L-Alanine (R07460, EC 2.8.1.7). Catalysed by cysteine desulfurase: REMIM1_CH02264, nifS (REMIM1_PE00327).
* Reduced FMN => Dimethylbenzimidazole. Reduced FMN + Oxygen <=> Dimethylbenzimidazole + D-Erythrose 4-phosphate + H2O (R09083, EC 1.13.11.79). Catalysed by 5,6-dimethylbenzimidazole synthase: bluB (REMIM1_CH02380).
* 7,8-Dihydrobiopterin => Tetrahydrobiopterin. Tetrahydrobiopterin + NADP+ <=> 7,8-Dihydrobiopterin + NADPH + H+ (R11765, EC 1.5.1.3). Catalysed by dihydrofolate reductase: folA.
* THF-polyglutamate <=> THF-polyglutamate. ATP + THF-polyglutamate(n) + L-Glutamate <=> ADP + Orthophosphate + THF-polyglutamate(n+1) (R04241, EC 6.3.2.17). Catalysed by dihydrofolate synthase / folylpolyglutamate synthase: folC.

[Modules complete in this genome]
* Tetrahydrofolate biosynthesis, GTP => THF (M00126)
* Adenine ribonucleotide biosynthesis, IMP => ADP,ATP (M00049)
* Pyrimidine ribonucleotide biosynthesis, UMP => UDP/UTP,CDP/CTP (M00052)
* C1-unit interconversion, prokaryotes (M00140)
* NAD biosynthesis, aspartate => quinolinate => NAD (M00115)
* Glutathione biosynthesis, glutamate => glutathione (M00118)
* Pantothenate biosynthesis, valine/L-aspartate => pantothenate (M00119)
* Coenzyme A biosynthesis, pantothenate => CoA (M00120)
* Biotin biosynthesis, pimeloyl-ACP/CoA => biotin (M00123)
* Lipoic acid biosynthesis, plants and bacteria, octanoyl-ACP => dihydrolipoyl-E2/H (M00881)
* Molybdenum cofactor biosynthesis, GTP => molybdenum cofactor (M00880)
* Cobalamin biosynthesis, aerobic, uroporphyrinogen III => precorrin 2 => cobyrinate a,c-diamide (M00925)
